Fatty acid biosynthesis in Cryptobacterium sp. CAG:338
Subsystem of 1262868.0 (lanl/friendlyNets), a genome-scale metabolic model of Cryptobacterium sp. CAG:338. It holds 24 reactions and 9 genes.
The model file names no subsystems; reactions are grouped by the subsystem or pathway that their identifiers have in BiGG, VMH, KEGG or MetaCyc, so a group may be only a fragment of its pathway.

1. (3R)-3-Hydroxybutanoyl-[acyl-carrier-protein] hydro-lyase (rxn05334_c0), EC 2.3.1.85, 2.3.1.86, 4.2.1.58
   (R)-3-Hydroxyoctanoyl-[acyl-carrier protein] ⇌ (2E)-Octenoyl-[acp] + H2O  (cytosol)
   Genes: CDD77183.1

2. (3R)-3-Hydroxybutanoyl-[acyl-carrier-protein] hydro-lyase (rxn05329_c0), EC 4.2.1.58
   (R)-3-Hydroxybutanoyl-[acyl-carrier protein] ⇌ But-2-enoyl-[acyl-carrier protein] + H2O  (cytosol)
   Genes: CDD77183.1

3. (3R)-3-Hydroxypalmitoyl-[acyl-carrier-protein] hydro-lyase (rxn05335_c0), EC 2.3.1.85, 2.3.1.86, 4.2.1.59
   HMA ⇌ (2E)-Tetradecenoyl-[acp] + H2O  (cytosol)
   Genes: CDD77183.1

4. (3R)-3-Hydroxypalmitoyl-[acyl-carrier-protein]:NADP+ oxidoreductase (rxn05336_c0), EC 1.1.1.100, 2.3.1.85, 2.3.1.86
   R-3-hydroxypalmitoyl-acyl-carrierprotein- + NADP ⇌ 3-oxohexadecanoyl-acp + NADPH  (cytosol)
   Genes: CDD77187.1

5. (3R)-3-Hydroxydodecanoyl-[acyl-carrier-protein]:NADP+ oxidoreductase (rxn05340_c0), EC 1.1.1.100, 2.3.1.85, 2.3.1.86
   D-3-Hydroxydodecanoyl-[acp] + NADP ⇌ NADPH + 3-oxododecanoyl-acp  (cytosol)
   Genes: CDD77187.1

6. (3R)-3-Hydroxydecanoyl-[acyl-carrier-protein]:NADP+ oxidoreductase (rxn05338_c0), EC 1.1.1.100, 2.3.1.85, 2.3.1.86
   (R)-3-Hydroxydecanoyl-[acyl-carrier protein] + NADP ⇌ 3-oxodecanoyl-acp + NADPH + H+  (cytosol)
   Genes: CDD77187.1

7. (3R)-3-Hydroxyhexanoyl-[acyl-carrier-protein]:NADP+ oxidoreductase (rxn05337_c0), EC 1.1.1.100, 2.3.1.85, 2.3.1.86
   D-3-Hydroxyhexanoyl-[acp] + NADP ⇌ NADPH + 3-Oxohexanoyl-[acp]  (cytosol)
   Genes: CDD77187.1

8. (3R)-3-Hydroxybutanoyl-[acyl-carrier-protein] hydro-lyase (rxn05330_c0), EC 2.3.1.85, 2.3.1.86, 4.2.1.58
   D-3-Hydroxyhexanoyl-[acp] ⇌ (2E)-Hexenoyl-[acp] + H2O  (cytosol)
   Genes: CDD77183.1

9. (3R)-3-Hydroxybutanoyl-[acyl-carrier protein]:NADP+ oxidoreductase (rxn05339_c0), EC 1.1.1.100, 2.3.1.85, 2.3.1.86
   NADP + (R)-3-Hydroxybutanoyl-[acyl-carrier protein] ⇌ NADPH + Acetoacetyl-ACP  (cytosol)
   Genes: CDD77187.1

10. Palmitate:CoA ligase (AMP-forming) (rxn00947_c0), EC 6.2.1.3
   ATP + CoA + Palmitate → Palmitoyl-CoA + PPi + AMP + H+  (cytosol)
   Genes: CDD78425.1

11. (3R)-3-Hydroxytetradecanoyl-[acyl-carrier-protein]:NADP+ oxidoreductase (rxn05342_c0), EC 1.1.1.100, 2.3.1.85, 2.3.1.86
   NADP + HMA ⇌ NADPH + 3-oxotetradecanoyl-acp  (cytosol)
   Genes: CDD77187.1

12. (3R)-3-Hydroxybutanoyl-[acyl-carrier-protein] hydro-lyase (rxn05331_c0), EC 2.3.1.85, 2.3.1.86, 4.2.1.58
   D-3-Hydroxydodecanoyl-[acp] ⇌ (2E)-Dodecenoyl-[acp] + H2O  (cytosol)
   Genes: CDD77183.1

13. Acetyl-CoA:carbon-dioxide ligase (ADP-forming) (rxn00533_c0), EC 6.4.1.2
   ATP + Acetyl-CoA + H2CO3 → ADP + Phosphate + H+ + Malonyl-CoA  (cytosol)
   Genes: CDD77181.1

14. Malonyl-CoA:[acyl-carrier-protein] S-malonyltransferase (rxn05465_c0), EC 2.3.1.39, 2.3.1.85, 2.3.1.86
   H+ + Malonyl-CoA + ACP ⇌ CoA + Malonyl-acyl-carrierprotein-  (cytosol)
   Genes: CDD77189.1 or CDD76973.1 or CDD77802.1

15. butyryl-[acyl-carrier protein]:malonyl-[acyl-carrier-protein] C-acyltransferase (decarboxylating) (rxn05346_c0), EC 2.3.1.179, 2.3.1.180, 2.3.1.41
   Butyryl-ACP + Malonyl-acyl-carrierprotein- → 3-Oxohexanoyl-[acp] + CO2 + ACP  (cytosol)
   Genes: CDD77185.1

16. acetyl-CoA:[acyl-carrier-protein] S-acetyltransferase (rxn05349_c0), EC 2.3.1.179, 2.3.1.180, 2.3.1.38
   Acetyl-CoA + ACP ⇌ CoA + Acetyl-ACP  (cytosol)
   Genes: CDD76973.1 or CDD77802.1

17. Acyl-[acyl-carrier-protein]:malonyl-[acyl-carrier-protein] C-acyltransferase (decarboxylating) (rxn05347_c0), EC 2.3.1.179, 2.3.1.180, 2.3.1.41
   Acetyl-ACP + Malonyl-acyl-carrierprotein- → CO2 + Acetoacetyl-ACP + ACP  (cytosol)
   Genes: CDD77185.1

18. hexanoyl-[acyl-carrier protein]:malonyl-[acyl-carrier-protein] C-acyltransferase (decarboxylating) (rxn05350_c0), EC 2.3.1.179, 2.3.1.180, 2.3.1.41
   Hexanoyl-ACP + H+ + Malonyl-acyl-carrierprotein- → 3-oxooctanoyl-acp + CO2 + ACP  (cytosol)
   Genes: CDD77185.1

19. (3R)-3-Hydroxyoctanoyl-[acyl-carrier-protein]:NADP+ oxidoreductase (rxn05341_c0), EC 1.1.1.100, 2.3.1.85, 2.3.1.86
   NADP + (R)-3-Hydroxyoctanoyl-[acyl-carrier protein] ⇌ NADPH + H+ + 3-oxooctanoyl-acp  (cytosol)
   Genes: CDD77187.1

20. FabH (rxn08766_c0), EC 2.3.1.180
   Acetyl-CoA + Malonyl-acyl-carrierprotein- → Acetoacetyl-ACP + CoA + CO2  (cytosol)
   Genes: CDD77979.1

21. Decanoyl-[acyl-carrier protein]:malonyl-[acyl-carrier-protein] C-acyltransferase (decarboxylating) (rxn05348_c0), EC 2.3.1.179, 2.3.1.180, 2.3.1.41
   Decanoyl-ACP + Malonyl-acyl-carrierprotein- → 3-oxododecanoyl-acp + CO2 + ACP  (cytosol)
   Genes: CDD77185.1

22. dodecanoyl-[acyl-carrier-protein]:malonyl-[acyl-carrier-protein] C-acyltransferase (decarboxylating) (rxn05345_c0), EC 2.3.1.179, 2.3.1.180, 2.3.1.41
   Dodecanoyl-ACP + Malonyl-acyl-carrierprotein- → 3-oxotetradecanoyl-acp + CO2 + ACP  (cytosol)
   Genes: CDD77185.1

23. Tetradecanoyl-[acyl-carrier protein]:malonyl-[acyl-carrier-protein] C-acyltransferase (decarboxylating) (rxn05344_c0), EC 2.3.1.179, 2.3.1.180, 2.3.1.41
   Myristoyl-ACP + Malonyl-acyl-carrierprotein- → CO2 + 3-oxohexadecanoyl-acp + ACP  (cytosol)
   Genes: CDD77185.1

24. Octanoyl-[acyl-carrier protein]:malonyl-[acyl-carrier-protein] C-acyltransferase (decarboxylating) (rxn05343_c0), EC 2.3.1.179, 2.3.1.180, 2.3.1.41
   Octanoyl-ACP + Malonyl-acyl-carrierprotein- → CO2 + 3-oxodecanoyl-acp + ACP  (cytosol)
   Genes: CDD77185.1